One subsystem of Path2Models BMID000000142219, a genome-scale metabolic model of Bifidobacterium thermophilum RBL67: 20 reactions and 14 genes.
The model assigns no subsystems; reactions are grouped by the KEGG pathway of their KEGG reaction, so a group may be only a fragment of its pathway. Arrows are two-way because the pipeline did not curate directions.

- L-argininium(1+) + fumarate(2-) <=> (N(omega)-L-arginino)succinate(1-) in the intracellular. 2-(Nomega-L-arginino)succinate arginine-lyase (fumarate-forming) (EC 4.3.2.1), encoded by D805_1756.
- H(+) + diphosphate(3-) + AMP + (N(omega)-L-arginino)succinate(1-) <=> L-citrulline zwitterion + ATP + L-aspartate(1-) in the intracellular. L-Citrulline:L-aspartate ligase (AMP-forming) (EC 6.3.4.5), encoded by D805_1757.
- H(+) + L-citrulline zwitterion + phosphate <=> L-ornithinium(1+) + carbamoyl phosphate(2-) in the intracellular. Carbamoyl-phosphate:L-ornithine carbamoyltransferase (EC 2.1.3.3), encoded by D805_1760.
- L-ornithinium(1+) + N-acetyl-L-glutamate(2-) <=> N(2)-acetyl-L-ornithine zwitterion + L-glutamate in the intracellular. N2-Acetyl-L-ornithine:L-glutamate N-acetyltransferase (EC 2.3.1.35), encoded by D805_1763.
- H2O + N(2)-acetyl-L-ornithine zwitterion <=> L-ornithinium(1+) + acetate in the intracellular. N2-Acetyl-L-ornithine amidohydrolase (EC 3.5.1.14, 3.5.1.16), encoded by D805_1763.
- H2O + NADP(+) + L-glutamate <=> H(+) + NH4(+) + 2-oxoglutarate + NADPH in the intracellular. L-Glutamate:NADP+ oxidoreductase (deaminating) (EC 1.4.1.13, 1.4.1.2, 1.4.1.3, 1.4.1.4), encoded by D805_0010 or D805_1001 or D805_1002.
- H2O + NAD(+) + L-glutamate <=> H(+) + NADH(2-) + NH4(+) + 2-oxoglutarate in the intracellular. L-glutamate:NAD+ oxidoreductase (deaminating) (EC 1.4.1.2, 1.4.1.3, 1.4.1.4), encoded by D805_0010 or D805_1001 or D805_1002.
- H(+) + H(+) + NADH(2-) + (S)-1-pyrroline-5-carboxylate <=> L-proline + NAD(+) in the intracellular. L-Proline:NAD+ 5-oxidoreductase (EC 1.5.1.2, 1.5.99.8), encoded by D805_0798.
- H(+) + H(+) + NADH(2-) + 1-pyrroline-3-hydroxy-5-carboxylate <=> NAD(+) + trans-4-hydroxy-L-proline zwitterion in the intracellular. trans-4-Hydroxy-L-proline:NAD+ 5-oxidoreductase (EC 1.5.1.12, 1.5.1.2), encoded by D805_0798.
- H(+) + H(+) + NADPH + 1-pyrroline-3-hydroxy-5-carboxylate <=> NADP(+) + trans-4-hydroxy-L-proline zwitterion in the intracellular. trans-4-Hydroxy-L-proline:NADP+ 5-oxidoreductase (EC 1.5.1.12, 1.5.1.2), encoded by D805_0798.
- H(+) + FADH2 + 1-pyrroline-3-hydroxy-5-carboxylate <=> trans-4-hydroxy-L-proline zwitterion + FAD in the intracellular. trans-4-Hydroxy-L-proline:(acceptor) oxidoreductase (EC 1.5.-.-, 1.5.1.12, 1.5.99.8), encoded by D805_0798.
- H(+) + N-acetyl-L-gamma-glutamyl phosphate(3-) + NADPH <=> 2-acetamido-5-oxopentanoate + NADP(+) + phosphate in the intracellular. N-acetyl-L-glutamate-5-semialdehyde:NADP+ 5-oxidoreductase (phosphrylating) (EC 1.2.1.38), encoded by D805_1764.
- 2 H(+) + (S)-1-pyrroline-5-carboxylate + NADPH <=> L-proline + NADP(+) in the intracellular. L-Proline:NADP+ 5-oxidoreductase (EC 1.5.1.2), encoded by D805_0798.
- H(+) + L-gamma-glutamyl phosphate(2-) + NADPH <=> L-glutamic 5-semialdehyde zwitterion + NADP(+) + phosphate in the intracellular. L-glutamate-5-semialdehyde:NADP+ 5-oxidoreductase (phosphorylating) (EC 1.2.1.41), encoded by D805_1739.
- H(+) + AH2 + (S)-1-pyrroline-5-carboxylate <=> L-proline + an oxidized electron acceptor in the intracellular. L-proline:(acceptor) oxidoreductase (EC 1.5.99.8), encoded by D805_0798.
- H(+) + L-glutamine zwitterion + ADP + phosphate <=> NH4(+) + ATP + L-glutamate in the intracellular. L-Glutamate:ammonia ligase (ADP-forming) (EC 6.3.1.2), encoded by D805_0591 or D805_1781.
- H(+) + CoA + N-acetyl-L-glutamate(2-) <=> acetyl-CoA(4-) + L-glutamate in the intracellular. acetyl-CoA:L-glutamate N-acetyltransferase (EC 2.1.4.1, 2.3.1.1), encoded by D805_1763.
- ATP + L-glutamate <=> L-gamma-glutamyl phosphate(2-) + ADP in the intracellular. ATP:L-glutamate 5-phosphotransferase (EC 2.7.2.11), encoded by D805_1530.
- H2O + L-glutamine zwitterion <=> NH4(+) + L-glutamate in the intracellular. L-Glutamine amidohydrolase (EC 1.4.1.13, 1.4.7.1, 3.5.1.2, 3.5.1.38, 4.3.3.6, 6.3.5.4, 6.3.5.5), encoded by D805_0591 or D805_1781.
- ATP + N-acetyl-L-glutamate(2-) <=> N-acetyl-L-gamma-glutamyl phosphate(3-) + ADP in the intracellular. ATP:N-acetyl-L-glutamate 5-phosphotransferase (EC 2.7.2.8), encoded by D805_1762.

Genes: D805_1757, D805_1756, D805_0010, D805_1001, D805_1002, D805_0591, D805_1781, D805_1760, D805_1763, D805_1762, D805_1764, D805_0798, D805_1530, D805_1739

Subsystem: Arginine and proline metabolism